Path2Models BMID000000141006: Fructose and mannose metabolism
Organism: Escherichia coli O157:H7 str. EDL933
33 reactions and 49 genes.
The model assigns no subsystems; reactions are grouped by the KEGG pathway of their KEGG reaction, so a group may be only a fragment of its pathway. Arrows are two-way because the pipeline did not curate directions.

1. D-fructose-1,6-bisphosphate D-glyceraldehyde-3-phosphate-lyase (glycerone-phosphate-forming), EC 4.1.2.13
   D-fructofuranose 1,6-bisphosphate(4-) <=> D-glyceraldehyde 3-phosphate + glycerone phosphate  (intracellular)
   Genes: Z3260 or Z4263 or Z5687

2. D-glyceraldehyde-3-phosphate aldose-ketose-isomerase, EC 5.3.1.1
   glycerone phosphate <=> D-glyceraldehyde 3-phosphate  (intracellular)
   Genes: Z5464

3. D-Fructose 1-phosphate D-glyceraldehyde-3-phosphate-lyase, EC 4.1.2.13
   D-glyceraldehyde + glycerone phosphate <=> D-fructofuranose 1-phosphate(2-)  (intracellular)
   Genes: Z3260 or Z4263 or Z5687

4. Protein-N(pai)-phosphohistidine:sugar N(pai)-phosphotransferase, EC 2.7.1.69
   2 H(+) + Protein histidine + D-fructofuranose 1-phosphate(2-) <=> beta-D-fructofuranose + Protein N(pi)-phospho-L-histidine  (intracellular)
   Genes: Z3425 or Z3427

5. Protein-N(pai)-phosphohistidine:sugar N(pai)-phosphotransferase, EC 2.7.1.69
   2 H(+) + Protein histidine + D-sorbitol-6-phosphate <=> D-mannitol + Protein N(pi)-phospho-L-histidine  (intracellular)
   Genes: Z4277 or Z4278 or Z5023

6. Protein-N(pai)-phosphohistidine:sugar N(pai)-phosphotransferase, EC 2.7.1.69
   2 H(+) + D-mannopyranose 6-phosphate(2-) + Protein histidine <=> D-mannopyranose + Protein N(pi)-phospho-L-histidine  (intracellular)
   Genes: Z2860 or Z2861 or Z2862

7. Protein-N(pai)-phosphohistidine:sugar N(pai)-phosphotransferase, EC 2.7.1.69
   2 H(+) + D-glucitol 6-phosphate + Protein histidine <=> D-glucitol + Protein N(pi)-phospho-L-histidine  (intracellular)
   Genes: Z4005 or Z4006 or Z4009 or Z4011

8. Protein-N(pai)-phosphohistidine:sugar N(pai)-phosphotransferase, EC 2.7.1.69
   2 H(+) + Protein histidine + L-sorbose 1-phosphate <=> L-sorbopyranose + Protein N(pi)-phospho-L-histidine  (intracellular)
   Genes: Z5614 or Z5615 or Z5616 or Z5617

9. ATP:D-mannose 6-phosphotransferase, EC 2.7.1.1, 2.7.1.7
   H(+) + D-mannopyranose 6-phosphate(2-) + ADP <=> D-mannopyranose + ATP  (intracellular)
   Genes: Z2860 or Z2861 or Z2862

10. alpha-D-Glucose aldose-ketose-isomerase, EC 5.3.1.5
   alpha-D-glucose <=> beta-D-fructofuranose  (intracellular)
   Genes: Z4990

11. ATP:D-fructose 6-phosphotransferase, EC 2.7.1.1, 2.7.1.4
   H(+) + ADP + beta-D-fructofuranose 6-phosphate(2-) <=> beta-D-fructofuranose + ATP  (intracellular)
   Genes: Z0493 or Z3624

12. ATP:D-fructose 1-phosphotransferase, EC 2.7.1.3
   H(+) + ADP + D-fructofuranose 1-phosphate(2-) <=> beta-D-fructofuranose + ATP  (intracellular)
   Genes: Z3425 or Z3427

13. ATP:D-fructose-1-phosphate 6-phosphotransferase, EC 2.7.1.56
   H(+) + D-fructofuranose 1,6-bisphosphate(4-) + ADP <=> ATP + D-fructofuranose 1-phosphate(2-)  (intracellular)
   Genes: Z3426

14. L-Rhamnulose-1-phosphate lactaldehyde-lyase, EC 4.1.2.19
   (S)-lactaldehyde + glycerone phosphate <=> L-rhamnulose 1-phosphate(2-)  (intracellular)
   Genes: Z5446

15. ATP:L-rhamnulose 1-phosphotransferase, EC 2.7.1.5
   H(+) + L-rhamnulose 1-phosphate(2-) + ADP <=> L-rhamnulose + ATP  (intracellular)
   Genes: Z5448

16. L-Rhamnose ketol-isomerase, EC 5.3.1.14
   L-rhamnulose <=> L-rhamnopyranose  (intracellular)
   Genes: Z5447

17. L-Fuculose-1-phosphate lactaldehyde-lyase, EC 4.1.2.17
   (S)-lactaldehyde + glycerone phosphate <=> L-fuculose 1-phosphate(2-)  (intracellular)
   Genes: Z4117

18. ATP:L-fuculose 1-phosphotransferase, EC 2.7.1.51
   H(+) + L-fuculose 1-phosphate(2-) + ADP <=> L-fuculose + ATP  (intracellular)
   Genes: Z4120

19. L-fucose aldose-ketose-isomerase, EC 5.3.1.25, 5.3.1.3
   L-fuculose <=> L-fucose  (intracellular)
   Genes: Z4119

20. ATP:D-fructose-6-phosphate 1-phosphotransferase, EC 2.7.1.11
   H(+) + D-fructofuranose 1,6-bisphosphate(4-) + ADP <=> ATP + beta-D-fructofuranose 6-phosphate(2-)  (intracellular)
   Genes: Z2752 or Z5460 or Z5470 or Z5842

21. D-Fructose-1,6-bisphosphate 1-phosphohydrolase, EC 3.1.3.11
   H2O + D-fructofuranose 1,6-bisphosphate(4-) <=> beta-D-fructofuranose 6-phosphate(2-) + phosphate  (intracellular)
   Genes: Z5470 or Z5842 or Z2752 or Z5460

22. D-Mannitol-1-phosphate:NAD+ 5-oxidoreductase, EC 1.1.1.140, 1.1.1.17
   H(+) + NADH(2-) + beta-D-fructofuranose 6-phosphate(2-) <=> NAD(+) + D-sorbitol-6-phosphate  (intracellular)
   Genes: Z5024

23. D-sorbitol-6-phosphate:NAD 2-oxidoreductase, EC 1.1.1.140
   H(+) + NADH(2-) + beta-D-fructofuranose 6-phosphate(2-) <=> D-glucitol 6-phosphate + NAD(+)  (intracellular)
   Genes: Z4012 or Z5618

24. D-mannose-6-phosphate aldose-ketose-isomerase, EC 5.3.1.8
   beta-D-fructofuranose 6-phosphate(2-) <=> D-mannopyranose 6-phosphate(2-)  (intracellular)
   Genes: Z2616

25. D-mannose 6-phosphate 1,6-phosphomutase, EC 5.4.2.8
   alpha-D-mannose 1-phosphate(2-) <=> D-mannopyranose 6-phosphate(2-)  (intracellular)
   Genes: Z3194 or Z3212

26. diphosphate:D-fructose-6-phosphate 1-phosphotransferase, EC 2.7.1.90
   H(+) + D-fructofuranose 1,6-bisphosphate(4-) + phosphate <=> diphosphate(3-) + beta-D-fructofuranose 6-phosphate(2-)  (intracellular)
   Genes: Z2752 or Z5460 or Z5470 or Z5842

27. GTP:alpha-D-mannose-1-phosphate guanylyltransferase, EC 2.7.7.13
   H(+) + GTP + alpha-D-mannose 1-phosphate(2-) <=> diphosphate(3-) + GDP-alpha-D-mannose  (intracellular)
   Genes: Z3195 or Z3213

28. GDP-mannose 4,6-hydro-lyase (GDP-4-dehydro-6-deoxy-D-mannose-forming), EC 4.2.1.47
   H2O + GDP-4-dehydro-6-deoxy-alpha-D-mannose(2-) <=> GDP-alpha-D-mannose  (intracellular)
   Genes: Z3198 or Z3217

29. GDP:D-mannose-1-phosphate guanylyltransferase, EC 2.7.7.22
   H(+) + GDP-alpha-D-mannose + phosphate <=> H(+) + GDP(2-) + alpha-D-mannose 1-phosphate(2-)  (intracellular)
   Genes: Z3195 or Z3213

30. GDP-L-fucose:NADP+ 4-oxidoreductase (3,5-epimerizing), EC 1.1.1.271
   H(+) + GDP-4-dehydro-6-deoxy-alpha-D-mannose(2-) + NADPH <=> GDP-beta-L-fucose(2-) + NADP(+)  (intracellular)
   Genes: Z3197 or Z3216

31. R02261, EC 4.1.2.-
   pyruvate + (S)-lactaldehyde <=> 2-dehydro-3-deoxy-L-rhamnonate  (intracellular)
   Genes: Z3503

32. L-Rhamnonate hydro-lyase, EC 4.2.1.90
   H2O + 2-dehydro-3-deoxy-L-rhamnonate <=> L-rhamnonate  (intracellular)
   Genes: Z3505

33. alpha-D-mannosyl-3-phosphoglycerate phosphohydrolase, EC 3.1.3.70
   2-(alpha-D-mannosyl)-D-glycerate + phosphate <=> 2-(alpha-D-mannosyl)-3-phosphonatoglycerate(3-) + H2O  (intracellular)
   Genes: Z3045